Fatty acid biosynthesis in an organism or community that the file does not name
Subsystem of ModelinRefCondition_fad_c (bgoli/cbmpy-dev), a genome-scale metabolic model of an organism or community that the file does not name. It holds 30 reactions.
The model file names no subsystems; reactions are grouped by the subsystem or pathway that their identifiers have in BiGG, VMH, KEGG or MetaCyc, so a group may be only a fragment of its pathway.

1. stearoyl-CoA desaturase (delta-9 desaturase)
   2 H+ + O2 + Octadecanoyl-ACP (n-C18_0ACP) + 2 Reduced ferredoxin => 2 H2O + cis-octadec-9-enoyl-[acyl-carrier protein] (n-C18_1) + 2 Oxidized ferredoxin  (cytosol)

2. glycerol-3-phosphate acyltransferase (C18_1)
   cis-octadec-9-enoyl-[acyl-carrier protein] (n-C18_1) + Glycerol 3-phosphate => acyl carrier protein + 1-octadec-9-enoyl-sn-glycerol 3-phosphate  (cytosol)

3. 1-octadec-enoyl-sn-glycerol 3-phosphate O-acyltransferase (n-C18_1)
   1-octadec-9-enoyl-sn-glycerol 3-phosphate + cis-octadec-9-enoyl-[acyl-carrier protein] (n-C18_1) => acyl carrier protein + 1,2-dioctadec-9-enoyl-sn-glycerol 3-phosphate  (cytosol)

4. CDP-diacylglycerol synthetase (n-C18_1)
   H+ + 1,2-dioctadec-9-enoyl-sn-glycerol 3-phosphate + CTP => Diphosphate + CDP-1,2-dioctadec-9-enoylglycerol  (cytosol)

5. Phosphatidylglycerol synthase (n-C18_1)
   CDP-1,2-dioctadec-9-enoylglycerol + Glycerol 3-phosphate => H+ + CMP + Phosphatidylglycerophosphate (dioctadec-9-enoyl, n-C18_1)  (cytosol)

6. phosphatidylglycerol phosphate phosphatase (n-C18_1)
   H2O + Phosphatidylglycerophosphate (dioctadec-9-enoyl, n-C18_1) => Phosphate + Phosphatidylglycerol (dioctadec-9-enoyl, n-C18_1)  (cytosol)

7. stearoyl-CoA desaturase (delta-12 desaturase)
   2 H+ + O2 + cis-octadec-9-enoyl-[acyl-carrier protein] (n-C18_1) + 2 Reduced ferredoxin => 2 H2O + linoleoyl-ACP (n-C18_2ACP) + 2 Oxidized ferredoxin  (cytosol)

8. stearoyl-CoA desaturase (delta-6 desaturase)
   2 H+ + O2 + linoleoyl-ACP (n-C18_2ACP) + 2 Reduced ferredoxin => 2 H2O + G-linolenoilACP + 2 Oxidized ferredoxin  (cytosol)

9. 1-octadec-enoyl-sn-glycerol 3-phosphate O-acyltransferase (n-C18_3)
   1-octadec-6-9-12trienoyl-sn-glycerol 3-phosphate + G-linolenoilACP => acyl carrier protein + 1,2-dioctadec-6-9-12-trienoyl-sn-glycerol 3-phosphate  (cytosol)

10. CDP-diacylglycerol synthetase (n-C18_3)
   H+ + 1,2-dioctadec-6-9-12-trienoyl-sn-glycerol 3-phosphate + CTP => Diphosphate + CDP-1,2-dioctadec-6-9-12-trienoylglycerol  (cytosol)

11. Phosphatidylglycerol synthase (n-C18_3)
   CDP-1,2-dioctadec-6-9-12-trienoylglycerol + Glycerol 3-phosphate => H+ + CMP + Phosphatidylglycerophosphate (dioctadec-6-9-12-trienoyl, n-C18_3)  (cytosol)

12. phosphatidylglycerol phosphate phosphatase (n-C18_3)
   H2O + Phosphatidylglycerophosphate (dioctadec-6-9-12-trienoyl, n-C18_3) => Phosphate + Phosphatidylglycerol (dioctadec-6-9-12-trienoyl, n-C18_3)  (cytosol)

13. glycerol-3-phosphate acyltransferase (C18_4)
   G-linolenoilACP + Glycerol 3-phosphate => acyl carrier protein + 1-octadec-6-9-12trienoyl-sn-glycerol 3-phosphate  (cytosol)

14. 1-octadec-enoyl-sn-glycerol 3-phosphate O-acyltransferase (n-C18_2)
   1-octadec-9-12-dienoyl-sn-glycerol 3-phosphate + linoleoyl-ACP (n-C18_2ACP) => acyl carrier protein + 1,2-dioctadec-9-12-dienoyl-sn-glycerol 3-phosphate  (cytosol)

15. CDP-diacylglycerol synthetase (n-C18_2)
   H+ + 1,2-dioctadec-9-12-dienoyl-sn-glycerol 3-phosphate + CTP => Diphosphate + CDP-1,2-dioctadec-9-12-dienoylglycerol  (cytosol)

16. Phosphatidylglycerol synthase (n-C18_2)
   CDP-1,2-dioctadec-9-12-dienoylglycerol + Glycerol 3-phosphate => H+ + CMP + Phosphatidylglycerophosphate (dioctadec-9-12-dienoyl, n-C18_2)  (cytosol)

17. phosphatidylglycerol phosphate phosphatase (n-C18_2)
   H2O + Phosphatidylglycerophosphate (dioctadec-9-12-dienoyl, n-C18_2) => Phosphate + Phosphatidylglycerol (dioctadec-9-12-dienoyl, n-C18_2)  (cytosol)

18. stearoyl-CoA desaturase (delta-15 desaturase)
   2 H+ + O2 + linoleoyl-ACP (n-C18_2ACP) + 2 Reduced ferredoxin => 2 H2O + 2 Oxidized ferredoxin + A-lineloyl-ACP (n-C18_3ACP)  (cytosol)

19. glycerol-3-phosphate acyltransferase (C18_3)
   A-lineloyl-ACP (n-C18_3ACP) + Glycerol 3-phosphate => acyl carrier protein + 1-octadec-9-12-15-trienoyl-sn-glycerol 3-phosphate  (cytosol)

20. 1-octadec-enoyl-sn-glycerol 3-phosphate O-acyltransferase (n-C18_3)
   A-lineloyl-ACP (n-C18_3ACP) + 1-octadec-9-12-15-trienoyl-sn-glycerol 3-phosphate => acyl carrier protein + 1,2-dioctadec-9-12-15-trienoyl-sn-glycerol 3-phosphate  (cytosol)

21. CDP-diacylglycerol synthetase (n-C18_3)
   H+ + 1,2-dioctadec-9-12-15-trienoyl-sn-glycerol 3-phosphate + CTP => Diphosphate + CDP-1,2-dioctadec-9-12-15-trienoylglycerol  (cytosol)

22. Phosphatidylglycerol synthase (n-C18_3)
   CDP-1,2-dioctadec-9-12-15-trienoylglycerol + Glycerol 3-phosphate => H+ + CMP + Phosphatidylglycerophosphate (dioctadec-9-12-15-trienoyl, n-C18_3)  (cytosol)

23. phosphatidylglycerol phosphate phosphatase (n-C18_3)
   H2O + Phosphatidylglycerophosphate (dioctadec-9-12-15-trienoyl, n-C18_3) => Phosphate + Phosphatidylglycerol (dioctadec-9-12-15-trienoyl, n-C18_3)  (cytosol)

24. stearoyl-CoA desaturase (delta-6 desaturase)
   2 H+ + O2 + 2 Reduced ferredoxin + A-lineloyl-ACP (n-C18_3ACP) => 2 H2O + OctadecatetraenoilACP + 2 Oxidized ferredoxin  (cytosol)

25. glycerol-3-phosphate acyltransferase (C18_3)
   OctadecatetraenoilACP + Glycerol 3-phosphate => acyl carrier protein + 1-octadec-6-9-12-15-tetraenoyl-sn-glycerol 3-phosphate  (cytosol)

26. 1-octadec-enoyl-sn-glycerol 3-phosphate O-acyltransferase (n-C18_4)
   1-octadec-6-9-12-15-tetraenoyl-sn-glycerol 3-phosphate + OctadecatetraenoilACP => acyl carrier protein + 1,2-dioctadec-6-9-12-15-tetraenoyl-sn-glycerol 3-phosphate  (cytosol)

27. CDP-diacylglycerol synthetase (n-C18_4)
   H+ + 1,2-dioctadec-6-9-12-15-tetraenoyl-sn-glycerol 3-phosphate + CTP => Diphosphate + CDP-1,2-dioctadec-6-9-12-15-tetraenoylglycerol  (cytosol)

28. Phosphatidylglycerol synthase (n-C18_4)
   CDP-1,2-dioctadec-6-9-12-15-tetraenoylglycerol + Glycerol 3-phosphate => H+ + CMP + Phosphatidylglycerophosphate (dioctadec-6-9-12-15-tetraenoyl, n-C18_4)  (cytosol)

29. phosphatidylglycerol phosphate phosphatase (n-C18_4)
   H2O + Phosphatidylglycerophosphate (dioctadec-6-9-12-15-tetraenoyl, n-C18_4) => Phosphate + Phosphatidylglycerol (dioctadec-6-9-12-15-tetraenoyl, n-C18_4)  (cytosol)

30. glycerol-3-phosphate acyltransferase (C18_2)
   linoleoyl-ACP (n-C18_2ACP) + Glycerol 3-phosphate => acyl carrier protein + 1-octadec-9-12-dienoyl-sn-glycerol 3-phosphate  (cytosol)